adeninyl adenosylcobamide biosynthesis from adenosylcobinamide-GDP in an organism or community that the file does not name
Subsystem of HS (PaulineGHG/aucomana), a genome-scale metabolic model of an organism or community that the file does not name. It holds 3 reactions and 4 genes.

1. nicotinate-nucleotide--dimethylbenzimidazole phosphoribosyltransferase (RXN-19295)
   β-nicotinate D-ribonucleotide + adenine → nicotinate + adenine ribotide phosphate + H+  (cytosol)
   Genes: (EcHS_A2114) or (EcHS_A1242)

2. cobalamin 5'-phosphate synthase (RXN-19308)
   adenosylcobinamide-GDP + adenine ribotide phosphate → H+ + Coα-[α-(adenin-9-yl)]-Coβ-adenosylcobamide 5'-phosphate + GMP  (cytosol)
   Genes: EcHS_A2115

3. alpha-ribazole phosphatase (RXN-19310)
   H2O + Coα-[α-(adenin-9-yl)]-Coβ-adenosylcobamide 5'-phosphate → Coα-[α-(adenin-7-yl)]-Coβ-adenosylcobamide + phosphate  (cytosol)
   Genes: EcHS_A0690

Genes: EcHS_A2114, EcHS_A1242, EcHS_A2115, EcHS_A0690